One subsystem of GCA_003269275.1 (dienerlab/2026_strain_course), a genome-scale metabolic model of an organism or community that the file does not name: 29 reactions and 2 genes.

- CoA + 3-Oxoadipyl-CoA → Acetyl-CoA + Succinyl-CoA in the cytosol. Succinyl-CoA:acetyl-CoA C-acyltransferase (EC 2.3.1.16, 2.3.1.9), encoded by QLTS01000001_1_399.
- 2 Acetyl-CoA ⇌ CoA + Acetoacetyl-CoA in the cytosol. Acetyl-CoA:acetyl-CoA C-acetyltransferase (EC 2.3.1.16, 2.3.1.9), encoded by QLTS01000001_1_399.
- H+ + NADPH + Acetoacetyl-CoA → NADP + (R)-3-Hydroxybutanoyl-CoA in the cytosol. (R)-3-Hydroxybutanoyl-CoA:NADP+ oxidoreductase (EC 1.1.1.36), encoded by QLTS01000006_1_109.
- 2 H+ + NADPH + Acetoacetyl-CoA → NADP + 3-Hydroxybutanoyl-CoA in the cytosol. (S)-3-Hydroxybutanoyl-CoA:NADP+ oxidoreductase (EC 1.1.1.36), encoded by QLTS01000006_1_109.
- NAD + M_3_Hydroxybutyryl_CoA ⇌ 2 H+ + NADH + Acetoacetyl-CoA in the cytosol. 3_Hydroxybutyryl_CoA_reductase (EC 1.1.1.36), encoded by QLTS01000006_1_109.
- Acetyl-CoA + Propionyl-CoA ⇌ CoA + 2-Methylacetoacetyl-CoA in the cytosol. acetyl-CoA:propanoyl-CoA 2-C-acetyltransferase (EC 2.3.1.16, 2.3.1.9), encoded by QLTS01000001_1_399.
- Acetyl-CoA + Butyryl-CoA ⇌ CoA + 3-Oxohexanoyl-CoA in the cytosol. butanoyl-CoA:acetyl-CoA C-butanoyltransferase (EC 2.3.1.16, 2.3.1.9), encoded by QLTS01000001_1_399.
- H+ + NADPH + 3-Oxohexanoyl-CoA ⇌ NADP + (R)-Hydroxyhexanoyl-CoA in the cytosol. (3R)-3-Hydroxyacyl-CoA:NADP+ oxidoreductase (EC 1.1.1.36), encoded by QLTS01000006_1_109.
- Acetyl-CoA + Octanoyl-CoA ⇌ CoA + 3-Oxodecanoyl-CoA in the cytosol. Octanoyl-CoA:acetyl-CoA C-acyltransferase (EC 2.3.1.16, 2.3.1.9), encoded by QLTS01000001_1_399.
- H+ + NADPH + 3-Oxodecanoyl-CoA ⇌ NADP + (R)-Hydroxydecanoyl-CoA in the cytosol. (3R)-3-Hydroxyacyl-CoA:NADP+ oxidoreductase (EC 1.1.1.36), encoded by QLTS01000006_1_109.
- Acetyl-CoA + Myristoyl-CoA ⇌ CoA + 3-Oxopalmitoyl-CoA in the cytosol. myristoyl-CoA:acetylCoA C-myristoyltransferase (EC 2.3.1.16, 2.3.1.9), encoded by QLTS01000001_1_399.
- Acetyl-CoA + Decanoyl-CoA ⇌ CoA + 3-Oxododecanoyl-CoA in the cytosol. Decanoyl-CoA:acetyl-CoA C-acyltransferase (EC 2.3.1.16, 2.3.1.9), encoded by QLTS01000001_1_399.
- H+ + NADPH + 3-Oxododecanoyl-CoA ⇌ NADP + (R)-3-Hydroxydodecanoyl-CoA in the cytosol. (R)-Hydroxyacyl-CoA:NADP oxidoreductase (EC 1.1.1.36), encoded by QLTS01000006_1_109.
- Acetyl-CoA + Hexanoyl-CoA ⇌ CoA + 3-Oxooctanoyl-CoA in the cytosol. Hexanoyl-CoA:acetyl-CoA C-acyltransferase (EC 2.3.1.16, 2.3.1.9), encoded by QLTS01000001_1_399.
- H+ + NADPH + 3-Oxooctanoyl-CoA ⇌ NADP + (R)-Hydroxyoctanoyl-CoA in the cytosol. (3R)-3-Hydroxyacyl-CoA:NADP+ oxidoreductase (EC 1.1.1.36), encoded by QLTS01000006_1_109.
- CoA + Benzoyl acetyl-CoA ⇌ H+ + Acetyl-CoA + Benzoyl-CoA in the cytosol. rxn03796 (EC 2.3.1.16, 2.3.1.9), encoded by QLTS01000001_1_399.
- Acetyl-CoA + Acyl-CoA ⇌ CoA + 3-Oxoacyl-CoA in the cytosol. Acyl-CoA:acetyl-CoA C-acyltransferase (EC 2.3.1.16, 2.3.1.9), encoded by QLTS01000001_1_399.
- NADP + (R)-3-Hydroxyacyl-CoA ⇌ H+ + NADPH + 3-Oxoacyl-CoA in the cytosol. (3R)-3-Hydroxyacyl-CoA:NADP+ oxidoreductase (EC 1.1.1.36), encoded by QLTS01000006_1_109.
- Acetyl-CoA + Lauroyl-CoA ⇌ CoA + 3-Oxotetradecanoyl-CoA in the cytosol. Lauroyl-CoA:acetyl-CoA C-acyltransferase (EC 2.3.1.16, 2.3.1.9), encoded by QLTS01000001_1_399.
- H+ + NADPH + 3-Oxotetradecanoyl-CoA ⇌ NADP + (R)-3-hydroxytetradecanoyl-coa in the cytosol. (3R)-3-Hydroxyacyl-CoA:NADP+ oxidoreductase (EC 1.1.1.36), encoded by QLTS01000006_1_109.
- Acetyl-CoA + OPC6-CoA ⇌ CoA + 3-Oxo-OPC8-CoA in the cytosol. rxn07681 (EC 2.3.1.16, 2.3.1.9), encoded by QLTS01000001_1_399.
- Acetyl-CoA + OPC4-CoA ⇌ CoA + 3-Oxo-OPC6-CoA in the cytosol. rxn07685 (EC 2.3.1.16, 2.3.1.9), encoded by QLTS01000001_1_399.
- Acetyl-CoA + (+)-7-Isojasmonic acid CoA ⇌ CoA + 3-Oxo-OPC4-CoA in the cytosol. rxn07689 (EC 2.3.1.16, 2.3.1.9), encoded by QLTS01000001_1_399.
- Acetyl-CoA + (4Z,7Z,10Z,13Z,16Z,19Z)-Docosahexaenoyl-CoA ⇌ CoA + (6Z,9Z,12Z,15Z,18Z,21Z)-3-Oxotetracosahexa-6,9,12,15,18,21-enoyl-CoA in the cytosol. rxn07727 (EC 2.3.1.16, 2.3.1.9), encoded by QLTS01000001_1_399.
- Acetyl-CoA + (4Z,7Z,10Z,13Z,16Z)-Docosapentaenoyl-CoA ⇌ CoA + (6Z,9Z,12Z,15Z,18Z)-3-Oxotetracosapenta-6,9,12,15,18-enoyl-CoA in the cytosol. rxn07743 (EC 2.3.1.16, 2.3.1.9), encoded by QLTS01000001_1_399.
- CoA + 7-Methyl-3-oxo-6-octenoyl-CoA ⇌ Acetyl-CoA + 5-Methylhex-4-enoyl-CoA in the cytosol. 7-methyl-3-oxo-6-octenoyl-CoA:acetyl-CoA C-acyltransferase (EC 2.3.1.16, 2.3.1.9), encoded by QLTS01000001_1_399.
- CoA + 5-Methyl-3-oxo-4-hexenoyl-CoA ⇌ H+ + Acetyl-CoA + Dimethylacryloyl-CoA in the cytosol. 3-methylcrotonyl-CoA:acetyl-CoA C-acyltransferase (EC 2.3.1.16, 2.3.1.9), encoded by QLTS01000001_1_399.
- CoA + 3alpha,7alpha-Dihydroxy-5beta-24-oxocholestanoyl-CoA → Propionyl-CoA + Chenodeoxyglycocholoyl-CoA in the cytosol. acetyl-CoA C-acyltransferase, putative / 3-ketoacyl-CoA thiolase, putative (EC 2.3.1.16, 2.3.1.9), encoded by QLTS01000001_1_399.
- CoA + 3-Oxostearoyl-CoA → H+ + Acetyl-CoA + Palmitoyl-CoA in the cytosol. 3-ketoacyl-CoA thiolase (EC 2.3.1.16, 2.3.1.9), encoded by QLTS01000001_1_399.

Genes: QLTS01000001_1_399, QLTS01000006_1_109

Subsystem: (R)- and (S)-3-hydroxybutanoate biosynthesis (engineered)